Biosynthesis of cofactors - Ensifer canadensis (part 1 of 2)
KEGG pathway ecaa01240
Organism: Ensifer canadensis (Prokaryotes > Bacteria > Alphaproteobacteria > Ensifer)
The steps and any description are KEGG's general ones. This genome's genes are matched to them by orthology.
Class: Pathway map

Cobalamin biosynthesis, aerobic, uroporphyrinogen III => precorrin 2 => cobyrinate a,c-diamide (module M00925, complete in this genome)
(1) Uroporphyrinogen III => Precorrin 2. 2 S-Adenosyl-L-methionine + Uroporphyrinogen III <=> 2 S-Adenosyl-L-homocysteine + Precorrin 2 (R03194, EC 2.1.1.107). Catalysed by uroporphyrin-III C-methyltransferase / precorrin-2 dehydrogenase / sirohydrochlorin ferrochelatase: cysG (J3R84_06090), cysG (J3R84_34450); uroporphyrin-III C-methyltransferase: cobA (J3R84_08835).
(2) Precorrin 2 => Precorrin 3A. S-Adenosyl-L-methionine + Precorrin 2 <=> S-Adenosyl-L-homocysteine + Precorrin 3A + H+ (R03948, EC 2.1.1.130). Catalysed by precorrin-2/cobalt-factor-2 C20-methyltransferase: J3R84_15740.
(3) Precorrin 3A => Precorrin 3B. Precorrin 3A + Oxygen + NADH + H+ <=> Precorrin 3B + NAD+ + H2O (R05217, EC 1.14.13.83). Catalysed by precorrin-3B synthase: cobG (J3R84_15750).
(4) Precorrin 3B => Precorrin 4. S-Adenosyl-L-methionine + Precorrin 3B <=> S-Adenosyl-L-homocysteine + Precorrin 4 (R05180, EC 2.1.1.131). Catalysed by precorrin-3B C17-methyltransferase / cobalt-factor III methyltransferase: J3R84_15735.
(5) Precorrin 4 => Precorrin 5. S-Adenosyl-L-methionine + Precorrin 4 <=> S-Adenosyl-L-homocysteine + Precorrin 5 (R05181, EC 2.1.1.133). Catalysed by precorrin-4/cobalt-precorrin-4 C11-methyltransferase: cobM (J3R84_15720).
(6) Precorrin 5 => Precorrin 6X. Precorrin 6X + Acetate + S-Adenosyl-L-homocysteine <=> Precorrin 5 + S-Adenosyl-L-methionine + H2O (R05219, EC 2.1.1.152). Catalysed by precorrin-6A synthase: cobF (J3R84_15755).
(7) Precorrin 6X => Precorrin 6Y. Precorrin 6Y + NADP+ <=> Precorrin 6X + NADPH + H+ (R05150, EC 1.3.1.54). Catalysed by precorrin-6A/cobalt-precorrin-6A reductase: J3R84_15730.
(8) Precorrin 6Y => Precorrin 8X. 2 S-Adenosyl-L-methionine + Precorrin 6Y <=> 2 S-Adenosyl-L-homocysteine + Precorrin 8X + CO2 (R05149, EC 2.1.1.132). Catalysed by precorrin-6B C5,15-methyltransferase / cobalt-precorrin-6B C5,C15-methyltransferase: J3R84_15725.
(9) Precorrin 8X <=> Hydrogenobyrinate (R05177, EC 5.4.99.61). Catalysed by precorrin-8X/cobalt-precorrin-8 methylmutase: J3R84_15745.
(10) Hydrogenobyrinate => Hydrogenobyrinate a,c diamide. Hydrogenobyrinate + 2 L-Glutamine + 2 ATP + 2 H2O <=> Hydrogenobyrinate a,c diamide + 2 Orthophosphate + 2 L-Glutamate + 2 ADP (R05224, EC 6.3.5.9). Catalysed by cobyrinic acid a,c-diamide synthase: J3R84_08830.
(11) Hydrogenobyrinate a,c diamide => Cob(II)yrinate a,c diamide. Hydrogenobyrinate a,c diamide + Cobalt ion + ATP + H2O <=> Cob(II)yrinate a,c diamide + Orthophosphate + ADP + H+ (R05227, EC 6.6.1.2). Catalysed by cobaltochelatase CobN: cobN (J3R84_08870); cobaltochelatase CobS: cobS (J3R84_14295); cobaltochelatase CobT: cobT (J3R84_14290).

Tetrahydrofolate biosynthesis, GTP => THF (module M00126, complete in this genome)
(1) GTP => Formamidopyrimidine nucleoside triphosphate. GTP + H2O <=> Formamidopyrimidine nucleoside triphosphate (R00428, EC 3.5.4.16). Catalysed by GTP cyclohydrolase IA: folE (J3R84_05780).
(2) Formamidopyrimidine nucleoside triphosphate => 2,5-Diaminopyrimidine nucleoside triphosphate. Formamidopyrimidine nucleoside triphosphate + H2O <=> 2,5-Diaminopyrimidine nucleoside triphosphate + Formate (R05046, EC 3.5.4.16). Catalysed by GTP cyclohydrolase IA: folE.
(3) 2,5-Diaminopyrimidine nucleoside triphosphate <=> 2,5-Diamino-6-(5'-triphosphoryl-3',4'-trihydroxy-2'-oxopentyl)-amino-4-oxopyrimidine (R05048, EC 3.5.4.16). Catalysed by GTP cyclohydrolase IA: folE.
(4) 2,5-Diamino-6-(5'-triphosphoryl-3',4'-trihydroxy-2'-oxopentyl)-amino-4-oxopyrimidine => 7,8-Dihydroneopterin 3'-triphosphate. 7,8-Dihydroneopterin 3'-triphosphate + H2O <=> 2,5-Diamino-6-(5'-triphosphoryl-3',4'-trihydroxy-2'-oxopentyl)-amino-4-oxopyrimidine (R04639, EC 3.5.4.16). Catalysed by GTP cyclohydrolase IA: folE.
(5) 7,8-Dihydroneopterin 3'-triphosphate => Dihydroneopterin phosphate. Reaction R04638. No gene is listed for this step.
(6) Dihydroneopterin phosphate => 7,8-Dihydroneopterin. Reaction R04621. No gene is listed for this step.
Alternative to steps 5-6: 7,8-Dihydroneopterin 3'-triphosphate => 7,8-Dihydroneopterin. 7,8-Dihydroneopterin 3'-triphosphate + 3 H2O <=> 7,8-Dihydroneopterin + 3 Orthophosphate (R04620, EC 3.1.3.1). Catalysed by alkaline phosphatase: J3R84_17550; alkaline phosphatase D: J3R84_16700.
(7) 7,8-Dihydroneopterin => 6-(Hydroxymethyl)-7,8-dihydropterin. 7,8-Dihydroneopterin <=> Glycolaldehyde + 6-(Hydroxymethyl)-7,8-dihydropterin (R03504, EC 4.1.2.25). Catalysed by 7,8-dihydroneopterin aldolase/epimerase/oxygenase: folB (J3R84_07930).
(8) 6-(Hydroxymethyl)-7,8-dihydropterin => 6-Hydroxymethyl-7,8-dihydropterin diphosphate. ATP + 6-(Hydroxymethyl)-7,8-dihydropterin <=> AMP + 6-Hydroxymethyl-7,8-dihydropterin diphosphate (R03503, EC 2.7.6.3). Catalysed by 2-amino-4-hydroxy-6-hydroxymethyldihydropteridine diphosphokinase: folK (J3R84_07925).
(9) From the product of step 7: 6-(Hydroxymethyl)-7,8-dihydropterin => Dihydropteroate. 6-(Hydroxymethyl)-7,8-dihydropterin + 4-Aminobenzoate <=> Dihydropteroate + H2O (R03066, EC 2.5.1.15). Catalysed by dihydropteroate synthase: folP (J3R84_07935).
(10) From the product of step 8: 6-Hydroxymethyl-7,8-dihydropterin diphosphate => Dihydropteroate. 6-Hydroxymethyl-7,8-dihydropterin diphosphate + 4-Aminobenzoate <=> Diphosphate + Dihydropteroate (R03067, EC 2.5.1.15). Catalysed by dihydropteroate synthase: folP.
(11) Dihydropteroate => Dihydrofolate. ATP + Dihydropteroate + L-Glutamate <=> ADP + Orthophosphate + Dihydrofolate (R02237, EC 6.3.2.12, 6.3.2.17). Catalysed by dihydrofolate synthase / folylpolyglutamate synthase: J3R84_17850.
(12) Dihydrofolate <=> Tetrahydrofolate. Tetrahydrofolate + NAD+ <=> Dihydrofolate + NADH + H+ (R00936, EC 1.5.1.3). Catalysed by dihydrofolate reductase: J3R84_10380, J3R84_19675. Alternatively: Tetrahydrofolate + NADP+ <=> Dihydrofolate + NADPH + H+ (R00939, EC 1.5.1.3). Catalysed by dihydrofolate reductase: J3R84_10380, J3R84_19675.

Pyrimidine ribonucleotide biosynthesis, UMP => UDP/UTP,CDP/CTP (module M00052, complete in this genome)
(1) UMP <=> UDP. ATP + UMP <=> ADP + UDP (R00158, EC 2.7.4.22). Catalysed by uridylate kinase: pyrH (J3R84_06260).
(2) UDP <=> UTP. ATP + UDP <=> ADP + UTP (R00156, EC 2.7.4.6). Catalysed by nucleoside-diphosphate kinase: ndk (J3R84_04400).
(3) UTP => CTP. ATP + UTP + Ammonia <=> ADP + Orthophosphate + CTP (R00571, EC 6.3.4.2). Catalysed by CTP synthase: J3R84_05925. Alternatively: ATP + UTP + L-Glutamine + H2O <=> ADP + Orthophosphate + CTP + L-Glutamate (R00573, EC 6.3.4.2). Catalysed by CTP synthase: J3R84_05925.
(4) CTP <=> CDP. ATP + CDP <=> ADP + CTP (R00570, EC 2.7.4.6). Catalysed by nucleoside-diphosphate kinase: ndk.

NAD biosynthesis, aspartate => quinolinate => NAD (module M00115, complete in this genome)
(1) L-Aspartate => Iminoaspartate. L-Aspartate + Oxygen <=> Iminoaspartate + Hydrogen peroxide (R00481, EC 1.4.3.16). Catalysed by L-aspartate oxidase: J3R84_04055.
(2) Iminoaspartate => Quinolinate. Quinolinate + 2 H2O + Orthophosphate <=> Iminoaspartate + Glycerone phosphate (R04292, EC 2.5.1.72). Catalysed by quinolinate synthase: nadA (J3R84_04050).
(3) Quinolinate => Nicotinate D-ribonucleotide. Nicotinate D-ribonucleotide + Diphosphate + CO2 <=> Quinolinate + 5-Phospho-alpha-D-ribose 1-diphosphate (R03348, EC 2.4.2.19). Catalysed by nicotinate-nucleotide pyrophosphorylase (carboxylating): nadC (J3R84_04060).
(4) Nicotinate D-ribonucleotide => Deamino-NAD+. ATP + Nicotinate D-ribonucleotide <=> Diphosphate + Deamino-NAD+ (R03005, EC 2.7.7.18). Catalysed by nicotinate-nucleotide adenylyltransferase: J3R84_16780.
(5) Deamino-NAD+ => NAD+. ATP + Deamino-NAD+ + Ammonia <=> AMP + Diphosphate + NAD+ (R00189, EC 6.3.1.5). Catalysed by NAD+ synthase: J3R84_08150, nadE (J3R84_26145), nadE (J3R84_34445).

Coenzyme A biosynthesis, pantothenate => CoA (module M00120, complete in this genome)
(1) Pantothenate => D-4'-Phosphopantothenate. ATP + Pantothenate <=> ADP + D-4'-Phosphopantothenate (R03018, EC 2.7.1.33). Catalysed by type I pantothenate kinase: coaA (J3R84_17940).
(2) D-4'-Phosphopantothenate => (R)-4'-Phosphopantothenoyl-L-cysteine. CTP + D-4'-Phosphopantothenate + L-Cysteine <=> CMP + Diphosphate + (R)-4'-Phosphopantothenoyl-L-cysteine (R04231, EC 6.3.2.5). Catalysed by phosphopantothenoylcysteine decarboxylase / phosphopantothenate---cysteine ligase: coaBC (J3R84_19515).
(3) (R)-4'-Phosphopantothenoyl-L-cysteine => Pantetheine 4'-phosphate. (R)-4'-Phosphopantothenoyl-L-cysteine <=> Pantetheine 4'-phosphate + CO2 (R03269, EC 4.1.1.36). Catalysed by phosphopantothenoylcysteine decarboxylase / phosphopantothenate---cysteine ligase: coaBC.
(4) Pantetheine 4'-phosphate => Dephospho-CoA. ATP + Pantetheine 4'-phosphate <=> Diphosphate + Dephospho-CoA (R03035, EC 2.7.7.3). Catalysed by pantetheine-phosphate adenylyltransferase: coaD (J3R84_07320).
(5) Dephospho-CoA => CoA. ATP + Dephospho-CoA <=> ADP + CoA (R00130, EC 2.7.1.24). Catalysed by dephospho-CoA kinase: coaE (J3R84_17710).

Molybdenum cofactor biosynthesis, GTP => molybdenum cofactor (module M00880, complete in this genome)
(1) GTP => (8S)-3',8-Cyclo-7,8-dihydroguanosine 5'-triphosphate. GTP + S-Adenosyl-L-methionine + Reduced acceptor <=> (8S)-3',8-Cyclo-7,8-dihydroguanosine 5'-triphosphate + 5'-Deoxyadenosine + L-Methionine + Acceptor (R09394, EC 4.1.99.22). Catalysed by GTP 3',8-cyclase: moaA (J3R84_08260).
(2) (8S)-3',8-Cyclo-7,8-dihydroguanosine 5'-triphosphate => Precursor Z. (8S)-3',8-Cyclo-7,8-dihydroguanosine 5'-triphosphate + H2O <=> Precursor Z + Diphosphate (R11372, EC 4.6.1.17). Catalysed by cyclic pyranopterin monophosphate synthase: moaC (J3R84_06885).
(3) Precursor Z => Molybdopterin. Precursor Z + 2 Thiocarboxy-[sulfur-carrier protein] <=> Molybdopterin + 2 Sulfur-carrier protein (R09395, EC 2.8.1.12). Catalysed by molybdopterin synthase catalytic subunit: J3R84_04420.
(4) Molybdopterin => Adenylated molybdopterin. ATP + Molybdopterin <=> Diphosphate + Adenylated molybdopterin (R09726, EC 2.7.7.75). Catalysed by molybdopterin adenylyltransferase: moaB (J3R84_02430).
(5) Adenylated molybdopterin => Molybdoenzyme molybdenum cofactor. Adenylated molybdopterin + Molybdate <=> Molybdoenzyme molybdenum cofactor + AMP + H2O (R09735, EC 2.10.1.1). Catalysed by molybdopterin molybdotransferase: J3R84_06880.

Adenine ribonucleotide biosynthesis, IMP => ADP,ATP (module M00049, complete in this genome)
(1) IMP => N6-(1,2-Dicarboxyethyl)-AMP. GTP + IMP + L-Aspartate <=> GDP + Orthophosphate + N6-(1,2-Dicarboxyethyl)-AMP (R01135, EC 6.3.4.4). Catalysed by adenylosuccinate synthase: J3R84_14605.
(2) N6-(1,2-Dicarboxyethyl)-AMP => AMP. N6-(1,2-Dicarboxyethyl)-AMP <=> Fumarate + AMP (R01083, EC 4.3.2.2). Catalysed by adenylosuccinate lyase: purB (J3R84_07700).
(3) AMP => ADP. ATP + AMP <=> 2 ADP (R00127, EC 2.7.4.3). Catalysed by adenylate kinase: J3R84_05550.
(4) ADP => ATP. ATP + NDP <=> ADP + Nucleoside triphosphate (R00331, EC 2.7.4.6). Catalysed by nucleoside-diphosphate kinase: ndk.

C1-unit interconversion, prokaryotes (module M00140, complete in this genome)
(1) Tetrahydrofolate => 5,10-Methylenetetrahydrofolate. 5,10-Methylenetetrahydrofolate + Glycine + H2O <=> Tetrahydrofolate + L-Serine (R00945, EC 2.1.2.1). Catalysed by glycine hydroxymethyltransferase: J3R84_04640.
(2) 5,10-Methylenetetrahydrofolate <=> 5,10-Methenyltetrahydrofolate. 5,10-Methylenetetrahydrofolate + NADP+ <=> 5,10-Methenyltetrahydrofolate + NADPH (R01220, EC 1.5.1.5). Catalysed by methylenetetrahydrofolate dehydrogenase (NADP+) / methenyltetrahydrofolate cyclohydrolase: folD (J3R84_01655).
(3) 5,10-Methenyltetrahydrofolate <=> 10-Formyltetrahydrofolate. 5,10-Methenyltetrahydrofolate + H2O <=> 10-Formyltetrahydrofolate + H+ (R01655, EC 3.5.4.9). Catalysed by methylenetetrahydrofolate dehydrogenase (NADP+) / methenyltetrahydrofolate cyclohydrolase: folD.
(4) 10-Formyltetrahydrofolate => Tetrahydrofolate. Tetrahydrofolate + Formate + ATP <=> ADP + Orthophosphate + 10-Formyltetrahydrofolate (R00943, EC 6.3.4.3). Catalysed by formate--tetrahydrofolate ligase: J3R84_12435.

Lipoic acid biosynthesis, plants and bacteria, octanoyl-ACP => dihydrolipoyl-E2/H (module M00881, complete in this genome)
(1) Octanoyl-[acp] => [Lipoyl-carrier protein E2]-N6-octanoyl-L-lysine. Octanoyl-[acp] + Lipoyl-carrier protein E2 <=> [Lipoyl-carrier protein E2]-N6-octanoyl-L-lysine + Acyl-carrier protein (R12427, EC 2.3.1.181). Catalysed by lipoyl(octanoyl) transferase: lipB (J3R84_05650).
(2) [Lipoyl-carrier protein E2]-N6-octanoyl-L-lysine => Enzyme N6-(dihydrolipoyl)lysine. [Lipoyl-carrier protein E2]-N6-octanoyl-L-lysine + [Fe-S] cluster scaffold protein carrying a [4Fe-4S]2+ cluster + 2 S-Adenosyl-L-methionine + 2 Reduced [2Fe-2S] ferredoxin + 8 H+ <=> Enzyme N6-(dihydrolipoyl)lysine + [Fe-S] cluster scaffold protein + 2 Hydrogen sulfide + 4 Fe2+ + 2 L-Methionine + 2 5'-Deoxyadenosine + 2 Oxidized [2Fe-2S] ferredoxin (R12423, EC 2.8.1.8). Catalysed by lipoyl synthase: lipA (J3R84_06010).
(3) From the substrate of step 1: Octanoyl-[acp] => [Glycine cleavage system H]-N6-octanoyl-L-lysine. Octanoyl-[acp] + Glycine cleavage system H <=> [Glycine cleavage system H]-N6-octanoyl-L-lysine + Acyl-carrier protein (R12428, EC 2.3.1.181). Catalysed by lipoyl(octanoyl) transferase: lipB.
(4) [Glycine cleavage system H]-N6-octanoyl-L-lysine => Dihydrolipoylprotein. [Glycine cleavage system H]-N6-octanoyl-L-lysine + [Fe-S] cluster scaffold protein carrying a [4Fe-4S]2+ cluster + 2 S-Adenosyl-L-methionine + 2 Reduced [2Fe-2S] ferredoxin + 8 H+ <=> Dihydrolipoylprotein + [Fe-S] cluster scaffold protein + 2 Hydrogen sulfide + 4 Fe2+ + 2 L-Methionine + 2 5'-Deoxyadenosine + 2 Oxidized [2Fe-2S] ferredoxin (R12424, EC 2.8.1.8). Catalysed by lipoyl synthase: lipA.

Glutathione biosynthesis, glutamate => glutathione (module M00118, complete in this genome)
(1) L-Glutamate => gamma-L-Glutamyl-L-cysteine. ATP + L-Glutamate + L-Cysteine <=> ADP + Orthophosphate + gamma-L-Glutamyl-L-cysteine (R00894, EC 6.3.2.2). Catalysed by glutamate---cysteine ligase: J3R84_02070.
(2) gamma-L-Glutamyl-L-cysteine => Glutathione. ATP + gamma-L-Glutamyl-L-cysteine + Glycine <=> ADP + Orthophosphate + Glutathione (R00497, EC 6.3.2.3). Catalysed by glutathione synthase: gshB (J3R84_19385), J3R84_19780.

Cobalamin biosynthesis, anaerobic, uroporphyrinogen III => sirohydrochlorin => cobyrinate a,c-diamide (module M00924, partly present)
(1) Uroporphyrinogen III => Precorrin 2. Reaction R03194 (cysG, cobA), as in step 1 of module M00925.
(2) Precorrin 2 => Sirohydrochlorin. Precorrin 2 + NAD+ <=> Sirohydrochlorin + NADH + H+ (R03947, EC 1.3.1.76). Catalysed by uroporphyrin-III C-methyltransferase / precorrin-2 dehydrogenase / sirohydrochlorin ferrochelatase: cysG.
(3) Sirohydrochlorin => Cobalt-sirohydrochlorin. Reaction R05807. No gene is listed for this step.
(4) Cobalt-sirohydrochlorin => Cobalt-factor III. Cobalt-sirohydrochlorin + S-Adenosyl-L-methionine <=> Cobalt-factor III + S-Adenosyl-L-homocysteine (R05808, EC 2.1.1.151). Catalysed by precorrin-2/cobalt-factor-2 C20-methyltransferase: J3R84_15740.
(5) Cobalt-factor III => Cobalt-precorrin 4. S-Adenosyl-L-methionine + Cobalt-factor III + Reduced acceptor <=> S-Adenosyl-L-homocysteine + Cobalt-precorrin 4 + Acceptor (R11580, EC 2.1.1.272). Catalysed by precorrin-3B C17-methyltransferase / cobalt-factor III methyltransferase: J3R84_15735.
(6) Cobalt-precorrin 4 => Cobalt-precorrin 5A. Cobalt-precorrin 4 + S-Adenosyl-L-methionine <=> Cobalt-precorrin 5A + S-Adenosyl-L-homocysteine (R05810, EC 2.1.1.271). Catalysed by precorrin-4/cobalt-precorrin-4 C11-methyltransferase: cobM.
(7) Cobalt-precorrin 5A => Cobalt-precorrin 5B. Cobalt-precorrin 5A + H2O <=> Cobalt-precorrin 5B + Acetaldehyde (R07772, EC 3.7.1.12). Catalysed by cobalt-precorrin 5A hydrolase: J3R84_08840.
(8) Cobalt-precorrin 5B => Cobalt-precorrin 6. Reaction R07773. No gene is listed for this step.
(9) Cobalt-precorrin 6 => Cobalt-dihydro-precorrin 6. Cobalt-precorrin 6 + NADH + H+ <=> Cobalt-dihydro-precorrin 6 + NAD+ (R05812, EC 1.3.1.106). Catalysed by precorrin-6A/cobalt-precorrin-6A reductase: J3R84_15730.
(10) Cobalt-dihydro-precorrin 6 => Cobalt-precorrin 7. Cobalt-dihydro-precorrin 6 + S-Adenosyl-L-methionine <=> Cobalt-precorrin 7 + S-Adenosyl-L-homocysteine + CO2 (R07774, EC 2.1.1.196). Catalysed by precorrin-6B C5,15-methyltransferase / cobalt-precorrin-6B C5,C15-methyltransferase: J3R84_15725.
(11) Cobalt-precorrin 7 => Cobalt-precorrin 8. Cobalt-precorrin 7 + S-Adenosyl-L-methionine <=> Cobalt-precorrin 8 + S-Adenosyl-L-homocysteine (R07775, EC 2.1.1.289). Catalysed by precorrin-6B C5,15-methyltransferase / cobalt-precorrin-6B C5,C15-methyltransferase: J3R84_15725.
(12) Cobalt-precorrin 8 <=> Cobyrinate (R05814, EC 5.4.99.60). Catalysed by precorrin-8X/cobalt-precorrin-8 methylmutase: J3R84_15745.
(13) Cobyrinate => Cob(II)yrinate a,c diamide. Cobyrinate + 2 L-Glutamine + 2 ATP + 2 H2O <=> Cob(II)yrinate a,c diamide + 2 L-Glutamate + 2 ADP + 2 Orthophosphate (R05815, EC 6.3.5.11). Catalysed by cobyrinic acid a,c-diamide synthase: J3R84_08830.

Heme biosynthesis, plants and bacteria, glutamate => heme (module M00121, partly present)
(1) L-Glutamate => L-Glutamyl-tRNA(Glu). tRNA(Glu) + L-Glutamate + ATP <=> L-Glutamyl-tRNA(Glu) + Diphosphate + AMP (R05578, EC 6.1.1.17). Catalysed by glutamyl-tRNA synthetase: gltX (J3R84_15650).
(2) L-Glutamyl-tRNA(Glu) => (S)-4-Amino-5-oxopentanoate. Reaction R04109. No gene is listed for this step.
(3) (S)-4-Amino-5-oxopentanoate => 5-Aminolevulinate. 5-Aminolevulinate <=> (S)-4-Amino-5-oxopentanoate (R02272, EC 5.4.3.8). Catalysed by glutamate-1-semialdehyde 2,1-aminomutase: J3R84_24240.
(4) 5-Aminolevulinate => Porphobilinogen. 2 5-Aminolevulinate <=> Porphobilinogen + 2 H2O (R00036, EC 4.2.1.24). Catalysed by porphobilinogen synthase: hemB (J3R84_04615).
(5) Porphobilinogen => Hydroxymethylbilane. 4 Porphobilinogen + H2O <=> Hydroxymethylbilane + 4 Ammonia (R00084, EC 2.5.1.61). Catalysed by hydroxymethylbilane synthase: hemC (J3R84_16635), hemC (J3R84_37940).
(6) Hydroxymethylbilane => Uroporphyrinogen III. Hydroxymethylbilane <=> Uroporphyrinogen III + H2O (R03165, EC 4.2.1.75). Catalysed by uroporphyrinogen-III synthase: J3R84_16640.
(7) Uroporphyrinogen III => Coproporphyrinogen III. Uroporphyrinogen III <=> Coproporphyrinogen III + 4 CO2 (R03197, EC 4.1.1.37). Catalysed by uroporphyrinogen decarboxylase: hemE (J3R84_17690).
(8) Coproporphyrinogen III => Protoporphyrinogen IX. Coproporphyrinogen III + Oxygen <=> Protoporphyrinogen IX + 2 CO2 + 2 H2O (R03220, EC 1.3.3.3). Catalysed by coproporphyrinogen III oxidase: hemF (J3R84_08025). Alternatively: Coproporphyrinogen III + 2 S-Adenosyl-L-methionine <=> Protoporphyrinogen IX + 2 CO2 + 2 L-Methionine + 2 5'-Deoxyadenosine (R06895, EC 1.3.98.3). Catalysed by oxygen-independent coproporphyrinogen III oxidase: hemN (J3R84_08805), hemN (J3R84_34625).
(9) Protoporphyrinogen IX => Protoporphyrin. Protoporphyrinogen IX + 3 Acceptor <=> Protoporphyrin + 3 Reduced acceptor (R12605, EC 1.3.99.-). Catalysed by protoporphyrinogen IX oxidase: hemJ (J3R84_17685).
(10) Protoporphyrin => Heme. Protoporphyrin + Fe2+ <=> Heme + 2 H+ (R00310, EC 4.98.1.1). Catalysed by protoporphyrin/coproporphyrin ferrochelatase: hemH (J3R84_15085).

Cobalamin biosynthesis, cobyrinate a,c-diamide => cobalamin (module M00122, partly present)
(1) Cob(II)yrinate a,c diamide => Adenosyl cobyrinate a,c diamide. 2 ATP + 2 Cob(II)yrinate a,c diamide + [Reduced NADPH---hemoprotein reductase] <=> 2 Triphosphate + 2 Adenosyl cobyrinate a,c diamide + [Oxidized NADPH---hemoprotein reductase] (R12184, EC 2.5.1.17). Catalysed by cob(I)alamin adenosyltransferase: J3R84_14135; cob(I)alamin adenosyltransferase: cobO (J3R84_08865).
(2) Adenosyl cobyrinate a,c diamide => Adenosyl cobyrinate hexaamide. Adenosyl cobyrinate a,c diamide + 4 L-Glutamine + 4 ATP + 4 H2O <=> Adenosyl cobyrinate hexaamide + 4 L-Glutamate + 4 Orthophosphate + 4 ADP (R05225, EC 6.3.5.10). Catalysed by adenosylcobyric acid synthase: J3R84_08895.
(3) Adenosyl cobyrinate hexaamide => Adenosyl cobinamide. ATP + Adenosyl cobyrinate hexaamide + (R)-1-Aminopropan-2-ol <=> ADP + Orthophosphate + Adenosyl cobinamide (R07302, EC 6.3.1.10). Catalysed by cobalamin biosynthesis protein CobC: cobD (J3R84_08825); adenosylcobinamide-phosphate synthase: cbiB (J3R84_08820).
(4) Adenosyl cobinamide => Adenosyl cobinamide phosphate. Adenosyl cobinamide + ATP <=> Adenosyl cobinamide phosphate + ADP (R05221, EC 2.7.1.156). Catalysed by adenosylcobinamide kinase / adenosylcobinamide-phosphate guanylyltransferase: cobU (J3R84_08880). Alternatively: Adenosyl cobinamide + GTP <=> Adenosyl cobinamide phosphate + GDP (R06558, EC 2.7.1.156). Catalysed by adenosylcobinamide kinase / adenosylcobinamide-phosphate guanylyltransferase: cobU.
Alternative to steps 3-4: Adenosyl cobyrinate hexaamide => Adenosyl cobinamide phosphate. Adenosyl cobyrinate hexaamide + D-1-Aminopropan-2-ol O-phosphate + ATP <=> Adenosyl cobinamide phosphate + ADP + Orthophosphate (R06529, EC 6.3.1.10). Catalysed by cobalamin biosynthesis protein CobC: cobD; adenosylcobinamide-phosphate synthase: cbiB.
(5) Adenosyl cobinamide phosphate => Adenosine-GDP-cobinamide. Adenosyl cobinamide phosphate + GTP <=> Adenosine-GDP-cobinamide + Diphosphate (R05222, EC 2.7.7.62). Catalysed by adenosylcobinamide kinase / adenosylcobinamide-phosphate guanylyltransferase: cobU.
(6) New starting compound: Dimethylbenzimidazole => N1-(5-Phospho-alpha-D-ribosyl)-5,6-dimethylbenzimidazole. Nicotinate D-ribonucleotide + Dimethylbenzimidazole <=> Nicotinate + N1-(5-Phospho-alpha-D-ribosyl)-5,6-dimethylbenzimidazole + H+ (R04148, EC 2.4.2.21). Catalysed by nicotinate-nucleotide--dimethylbenzimidazole phosphoribosyltransferase: cobT (J3R84_08370).
(7) N1-(5-Phospho-alpha-D-ribosyl)-5,6-dimethylbenzimidazole => alpha-Ribazole. Reaction R04594. No gene is listed for this step.
(8) Adenosine-GDP-cobinamide + alpha-Ribazole => Cobamide coenzyme. Cobamide coenzyme + GMP <=> Adenosine-GDP-cobinamide + alpha-Ribazole (R05223, EC 2.7.8.26). Catalysed by adenosylcobinamide-GDP ribazoletransferase: J3R84_08375.

Riboflavin biosynthesis, plants and bacteria, GTP => riboflavin/FMN/FAD (module M00125, partly present)
(1) GTP => 2,5-Diamino-6-(5-phospho-D-ribosylamino)pyrimidin-4(3H)-one. GTP + 4 H2O <=> Formate + 2,5-Diamino-6-(5-phospho-D-ribosylamino)pyrimidin-4(3H)-one + 2 Orthophosphate (R00425, EC 3.5.4.25). Catalysed by 3,4-dihydroxy 2-butanone 4-phosphate synthase / GTP cyclohydrolase II: ribB (J3R84_02750).
(2) 2,5-Diamino-6-(5-phospho-D-ribosylamino)pyrimidin-4(3H)-one => 5-Amino-6-(5'-phosphoribosylamino)uracil. 2,5-Diamino-6-(5-phospho-D-ribosylamino)pyrimidin-4(3H)-one + H2O <=> 5-Amino-6-(5'-phosphoribosylamino)uracil + Ammonia (R03459, EC 3.5.4.26). Catalysed by diaminohydroxyphosphoribosylaminopyrimidine deaminase / 5-amino-6-(5-phosphoribosylamino)uracil reductase: ribD (J3R84_04650).
(3) 5-Amino-6-(5'-phosphoribosylamino)uracil => 5-Amino-6-(5'-phospho-D-ribitylamino)uracil. 5-Amino-6-(5'-phospho-D-ribitylamino)uracil + NADP+ <=> 5-Amino-6-(5'-phosphoribosylamino)uracil + NADPH + H+ (R03458, EC 1.1.1.193). Catalysed by diaminohydroxyphosphoribosylaminopyrimidine deaminase / 5-amino-6-(5-phosphoribosylamino)uracil reductase: ribD.
(4) 5-Amino-6-(5'-phospho-D-ribitylamino)uracil => 5-Amino-6-(1-D-ribitylamino)uracil. Reaction R07280. No gene is listed for this step.
(5) New starting compound: D-Ribulose 5-phosphate => L-3,4-Dihydroxybutan-2-one 4-phosphate. D-Ribulose 5-phosphate <=> L-3,4-Dihydroxybutan-2-one 4-phosphate + Formate (R07281, EC 4.1.99.12). Catalysed by 3,4-dihydroxy 2-butanone 4-phosphate synthase / GTP cyclohydrolase II: ribB.
(6) 5-Amino-6-(1-D-ribitylamino)uracil + L-3,4-Dihydroxybutan-2-one 4-phosphate => 6,7-Dimethyl-8-(D-ribityl)lumazine. 5-Amino-6-(1-D-ribitylamino)uracil + L-3,4-Dihydroxybutan-2-one 4-phosphate <=> 6,7-Dimethyl-8-(D-ribityl)lumazine + 2 H2O + Orthophosphate (R04457, EC 2.5.1.78). Catalysed by 6,7-dimethyl-8-ribityllumazine synthase: ribH (J3R84_04680), J3R84_11360.
